AGORA2 Acinetobacter baumannii MDR ZJ06: Benzoate degradation
Organism: Acinetobacter baumannii MDR ZJ06
11 reactions and 18 genes.

reaction | equation | compartment | EC | gene rule | PMID
25K5O2AI: 2-Oxo-2,5-dihydrofuran-5-acetate delta3-delat2-isomerase | Muconolactone ⇌ 5-Oxo-4,5-dihydrofuran-2-acetate | cytosol | 5.3.3.4 | ABZJ_RS10545 | -
OXOAEL: 3-oxoadipate enol-lactone hydrolase | 5-Oxo-4,5-dihydrofuran-2-acetate + Water → 3-Oxoadipate + proton | cytosol | 3.1.1.24 | ABZJ_RS10750 or ABZJ_RS10570 | -
34DCCBR: protocatechuate 3,4-dioxygenase | Protocatechuate + O2 → 3-Carboxy-cis,cis-muconate + 2 proton | cytosol | 1.13.11.3 | ABZJ_RS10730 or ABZJ_RS10735 | -
PCAB: 2-Carboxy-2,5-dihydro-5-oxofuran-2-acetate lyase (decyclizing) | 2-Carboxy-2,5-dihydro-5-oxofuran-2-acetate ⇌ 3-Carboxy-cis,cis-muconate + proton | cytosol | 5.5.1.2 | ABZJ_RS10755 | -
3OXCOAT: 3-oxoadipyl-CoA thiolase | Coenzyme A + 3-Oxoadipyl-CoA → Acetyl-CoA + Succinyl-CoA | cytosol | 2.3.1.174 | - | -
BZ12DOX: benzoate 1,2-dioxygenase | benzoate + proton + Nicotinamide adenine dinucleotide - reduced + O2 → cis-1,2-dihydroxycyclohexa-3,5-diene-1-carboxylate + Nicotinamide adenine dinucleotide | cytosol | 1.14.12.10 | (ABZJ_RS09655 or ABZJ_RS06730) or (ABZJ_RS06735 or ABZJ_RS10620 or ABZJ_RS09660) | -
BZDIOLDH: 1,2-dihydrodihydroxybenzoate dehydrogenase | cis-1,2-dihydroxycyclohexa-3,5-diene-1-carboxylate + Nicotinamide adenine dinucleotide → Catechol + Carbon dioxide + proton + Nicotinamide adenine dinucleotide - reduced | cytosol | 1.3.1.25 | ABZJ_RS06720 | -
CATDOX: catechol 1,2-dioxygenase | Catechol + O2 → cis,cis-Muconate + proton | cytosol | 1.13.11.1 | ABZJ_RS10550 | -
MUCCYCI: muconate cycloisomerase | cis,cis-Muconate + proton ⇌ mucolactone | cytosol | 5.5.1.1 | ABZJ_RS13770 or ABZJ_RS10540 | -
BZ12DOXy: Benzoate 1,2-dioxygenase, NADP | benzoate + proton + Nicotinamide adenine dinucleotide phosphate - reduced + O2 → cis-1,2-dihydroxycyclohexa-3,5-diene-1-carboxylate + Nicotinamide adenine dinucleotide phosphate | cytosol | 1.14.12.10 | (ABZJ_RS09655 or ABZJ_RS06730) or (ABZJ_RS06735 or ABZJ_RS10620 or ABZJ_RS09660) | -
CMLDC: 4-carboxymuconolactone decarboxylase | 2-Carboxy-2,5-dihydro-5-oxofuran-2-acetate + proton → 5-Oxo-4,5-dihydrofuran-2-acetate + Carbon dioxide | cytosol | 4.1.1.44 | ABZJ_RS10740 or ABZJ_RS07580 or ABZJ_RS13450 | -